Path2Models BMID000000140336: Biotin metabolism
Organism: Methanohalobium evestigatum (strain DSM 3721 / OCM 161 / Z-7303)
2 reactions and 1 gene.
The model assigns no subsystems; reactions are grouped by the KEGG pathway of their KEGG reaction, so a group may be only a fragment of its pathway. Arrows are two-way because the pipeline did not curate directions.

1. Biotinyl-5'-AMP:apo-[carboxylase] ligase (AMP-forming) (MNXR48741_i), EC 6.3.4.10, 6.3.4.11, 6.3.4.15, 6.3.4.9
   H(+) + AMP + Holo-[carboxylase] <-> biotinyl-5'-AMP + Apo-[carboxylase]  (intracellular)
   Genes: METEV_RS02635

2. biotin:CoA ligase (AMP-forming) (MNXR934_i), EC 6.2.1.11, 6.3.4.10, 6.3.4.11, 6.3.4.15, 6.3.4.9
   H(+) + ATP + biotin <-> diphosphate(3-) + biotinyl-5'-AMP  (intracellular)
   Genes: METEV_RS02635